Generated from BioCyc Pathway/Genome Database (eriwitt/HelpColForPTools): palmitoleate biosynthesis I (from (5Z)-dodec-5-enoate)
Organism: an organism or community that the file does not name
8 reactions and 6 genes.

1. RXN-10654, EC 2.3.1.41, 2.3.1.179
   a (5Z)-dodec-5-enoyl-[acp] + a malonyl-[acp] + H+ → a (7Z)-3-oxotetradec-7-enoyl-[acp] + a soluble [acyl-carrier protein] + CO2  (CCO-CYTOSOL)
   Genes: (Swol_1848) or (Swol_1853)

2. RXN-10655, EC 1.1.1.100
   a (7Z)-3-oxotetradec-7-enoyl-[acp] + NADPH + H+ → a (3R,7Z)-3-hydroxytetradec-7-enoyl-[acp] + NADP+  (CCO-CYTOSOL)
   Genes: (Swol_1850) or (Swol_1910)

3. RXN-10656, EC 4.2.1.59
   a (3R,7Z)-3-hydroxytetradec-7-enoyl-[acp] → a (2E,7Z)-tetradeca-2,7-dienoyl-[acp] + H2O  (CCO-CYTOSOL)
   Genes: Swol_1847

4. RXN-10657, EC 1.3.1.9
   a (2E,7Z)-tetradeca-2,7-dienoyl-[acp] + NADH + H+ → a (7Z)-tetradec-7-enoyl-[acp] + NAD+  (CCO-CYTOSOL)
   Genes: Swol_1852

5. RXN-10658, EC 2.3.1.41, 2.3.1.179
   a (7Z)-tetradec-7-enoyl-[acp] + a malonyl-[acp] + H+ → a (9Z)-3-oxohexadec-9-enoyl-[acp] + a soluble [acyl-carrier protein] + CO2  (CCO-CYTOSOL)
   Genes: (Swol_1848) or (Swol_1853)

6. RXN-10659, EC 1.1.1.100
   a (9Z)-3-oxohexadec-9-enoyl-[acp] + NADPH + H+ → a (3R,9Z)-3-hydroxyhexadec-9-enoyl-[acp] + NADP+  (CCO-CYTOSOL)
   Genes: (Swol_1910) or (Swol_1850)

7. RXN-10660, EC 4.2.1.59
   a (3R,9Z)-3-hydroxyhexadec-9-enoyl-[acp] → a (2E,9Z)-hexadeca-2,9-dienoyl-[acp] + H2O  (CCO-CYTOSOL)
   Genes: Swol_1847

8. RXN-10661, EC 1.3.1.9
   a (2E,9Z)-hexadeca-2,9-dienoyl-[acp] + NADH + H+ → a palmitoleoyl-[acp] + NAD+  (CCO-CYTOSOL)
   Genes: Swol_1852